One subsystem of Path2Models BMID000000140854, a genome-scale metabolic model of Geobacter bemidjiensis (strain Bem / ATCC BAA-1014 / DSM 16622): 1 reaction and 3 genes.
The model assigns no subsystems; reactions are grouped by the KEGG pathway of their KEGG reaction, so a group may be only a fragment of its pathway. Arrows are two-way because the pipeline did not curate directions.

- H2O + dTDP-4-dehydro-6-deoxy-alpha-D-glucose <-> dTDP-alpha-D-glucose in the intracellular. dTDPglucose 4,6-hydro-lyase (EC 4.2.1.46), encoded by Gbem_2286 or Gbem_3346 or MetaCyc_GHFR_3406_MONOMER. KEGG R06513.

Subsystem: Biosynthesis of vancomycin group antibiotics